Cell Envelope Biosynthesis in Escherichia coli str. K-12 substr. MG1655
Subsystem of ijo1366_reduced (dmccloskey/SBaaS), a genome-scale metabolic model of Escherichia coli str. K-12 substr. MG1655. It holds 13 reactions and 3 genes.

reaction | equation | compartment | EC | gene rule | PMID
D-alanine-D-alanine ligase (reversible) | 2 D-Alanine + ATP => Phosphate + H+ + ADP + D-Alanyl-D-alanine | cytoplasm | 6.3.2.4 | ddlA or ddlB | -
UAMAGS_UAPGR_UAGPT3_PAPPT3_GLUR_reverse_UAGCVT_UAMAS_UDCPDP_UGMDDS_UAAGDS | L-Glutamate + L-Alanine + D-Alanyl-D-alanine + meso-2,6-Diaminoheptanedioate + Undecaprenyl diphosphate + 4 ATP + Phosphoenolpyruvate + H2O + 2 UDP-N-acetyl-D-glucosamine + NADPH => Undecaprenyl-diphospho-N-acetylmuramoyl-(N-acetylglucosamine)-L-ala-D-glu-meso-2,6-diaminopimeloyl-D-ala-D-ala + 4 ADP + 5 H+ + 6 Phosphate + UMP + UDP + NADP+ | cytoplasm | - | - | -
UTP-glucose-1-phosphate uridylyltransferase (irreversible) | UTP + D-Glucose 1-phosphate + H+ => UDPglucose + Diphosphate | cytoplasm | 2.7.7.64, 2.7.7.9 | galU | -
G1PACT_UAGDP_PGAMT_reverse_GF6PTA | UTP + L-Glutamine + D-Fructose 6-phosphate + Acetyl-CoA => L-Glutamate + Diphosphate + CoA + UDP-N-acetyl-D-glucosamine | cytoplasm | - | - | -
3OAR40_EAR40x_3OAS60_3OAR60_3HAD80_3OAS80_3OAR80_EAR60x_3HAD60_EAR80x_3HAD40 | Acetoacetyl-ACP + 8 H+ + 3 NADH + 2 Malonyl-[acyl-carrier protein] + 3 NADPH => 2 CO2 + 3 NAD+ + 3 H2O + 3 NADP+ + Octanoyl-ACP (n-C8:0ACP) + 2 acyl carrier protein | cytoplasm | - | - | -
3OAR100_3HAD100_3OAS100 | Malonyl-[acyl-carrier protein] + Octanoyl-ACP (n-C8:0ACP) + NADPH + 2 H+ => CO2 + H2O + NADP+ + trans-Dec-2-enoyl-[acyl-carrier protein] + acyl carrier protein | cytoplasm | - | - | -
EAR120x_3OAR120_3HAD120_3OAS120_EAR100x | trans-Dec-2-enoyl-[acyl-carrier protein] + 4 H+ + 2 NADH + Malonyl-[acyl-carrier protein] + NADPH => CO2 + 2 NAD+ + H2O + NADP+ + Dodecanoyl-ACP (n-C12:0ACP) + acyl carrier protein | cytoplasm | - | - | -
3OAS140_3OAR140 | Malonyl-[acyl-carrier protein] + 2 H+ + NADPH + Dodecanoyl-ACP (n-C12:0ACP) => CO2 + NADP+ + acyl carrier protein + (R)-3-Hydroxytetradecanoyl-[acyl-carrier protein] | cytoplasm | - | - | -
3HAD140_EAR140x | NADH + H+ + (R)-3-Hydroxytetradecanoyl-[acyl-carrier protein] => H2O + Myristoyl-ACP (n-C14:0ACP) + NAD+ | cytoplasm | - | - | -
3HAD160_3OAR160_EAR160x_3OAS160 | NADH + Malonyl-[acyl-carrier protein] + 3 H+ + NADPH + Myristoyl-ACP (n-C14:0ACP) => CO2 + Palmitoyl-ACP (n-C16:0ACP) + H2O + NADP+ + acyl carrier protein + NAD+ | cytoplasm | - | - | -
3HAD161_EAR161x_3OAS161_3OAR161_3OAS141_3HAD141_3OAR121_EAR121x_3HAD121_EAR141x_T2DECAI_3OAR141_3OAS121 | trans-Dec-2-enoyl-[acyl-carrier protein] + 3 NADH + 3 Malonyl-[acyl-carrier protein] + 3 NADPH + 9 H+ => 3 CO2 + 3 H2O + 3 acyl carrier protein + 3 NAD+ + 3 NADP+ + cis-hexadec-9-enoyl-[acyl-carrier protein] (n-C16:1) | cytoplasm | - | - | -
3HAD181_3OAR181_3OAS181_EAR181x | NADH + Malonyl-[acyl-carrier protein] + cis-hexadec-9-enoyl-[acyl-carrier protein] (n-C16:1) + NADPH + 3 H+ => CO2 + NADP+ + H2O + acyl carrier protein + NAD+ + cis-octadec-11-enoyl-[acyl-carrier protein] (n-C18:1) | cytoplasm | - | - | -
TDPGDH_TDPDRR_TDPDRE_G1PTT | D-Glucose 1-phosphate + NADPH + dTTP + 2 H+ => Diphosphate + NADP+ + H2O + dTDP-L-rhamnose | cytoplasm | - | - | -